Glycine, serine and threonine metabolism - Synechococcus sp. SynAce01
KEGG pathway syny00260
Organism: Synechococcus sp. SynAce01 (Prokaryotes > Bacteria > Cyanobacteriota > Synechococcus)
Projected from a reference pathway through KEGG orthologs, so not all of it need apply to this organism.
Class: Metabolism > Amino acid metabolism

[Threonine biosynthesis, aspartate => homoserine => threonine (module M00018, complete in this genome)]
1) L-Aspartate => 4-Phospho-L-aspartate. ATP + L-Aspartate <=> ADP + 4-Phospho-L-aspartate (R00480, EC 2.7.2.4). Catalysed by aspartate kinase: BM449_07285.
2) 4-Phospho-L-aspartate => L-Aspartate 4-semialdehyde. L-Aspartate 4-semialdehyde + Orthophosphate + NADP+ <=> 4-Phospho-L-aspartate + NADPH + H+ (R02291, EC 1.2.1.11). Catalysed by aspartate-semialdehyde dehydrogenase: BM449_07330.
3) L-Aspartate 4-semialdehyde <=> L-Homoserine. L-Homoserine + NAD+ <=> L-Aspartate 4-semialdehyde + NADH + H+ (R01773, EC 1.1.1.3). Catalysed by homoserine dehydrogenase: BM449_03240. Alternatively: L-Homoserine + NADP+ <=> L-Aspartate 4-semialdehyde + NADPH + H+ (R01775, EC 1.1.1.3). Catalysed by homoserine dehydrogenase: BM449_03240.
4) L-Homoserine => O-Phospho-L-homoserine. ATP + L-Homoserine <=> ADP + O-Phospho-L-homoserine (R01771, EC 2.7.1.39). Catalysed by homoserine kinase: BM449_13035.
5) O-Phospho-L-homoserine => L-Threonine. O-Phospho-L-homoserine + H2O <=> L-Threonine + Orthophosphate (R01466, EC 4.2.3.1). Catalysed by threonine synthase: BM449_01825, BM449_06655.

[Glycine cleavage system (module M00621, complete in this genome)]
1) Glycine + Lipoylprotein <=> [Protein]-S8-aminomethyldihydrolipoyllysine + CO2 (R03425, EC 1.4.4.2). Catalysed by glycine cleavage system P protein (glycine dehydrogenase): BM449_04755.
2) [Protein]-S8-aminomethyldihydrolipoyllysine + Tetrahydrofolate <=> Dihydrolipoylprotein + 5,10-Methylenetetrahydrofolate + Ammonia (R04125, EC 2.1.2.10). Catalysed by glycine cleavage system T protein (aminomethyltransferase): BM449_05220.
3) Dihydrolipoylprotein => Lipoylprotein. Dihydrolipoylprotein + NAD+ <=> Lipoylprotein + NADH + H+ (R03815, EC 1.8.1.4). Catalysed by dihydrolipoyl dehydrogenase: BM449_02810.
4) From the substrate of step 2: Glycine + Tetrahydrofolate => Ammonia + 5,10-Methylenetetrahydrofolate. Glycine + Tetrahydrofolate + NAD+ <=> 5,10-Methylenetetrahydrofolate + Ammonia + CO2 + NADH + H+ (R01221, EC 1.4.1.27). Catalysed by glycine cleavage system P protein (glycine dehydrogenase): BM449_04755; dihydrolipoyl dehydrogenase: BM449_02810; glycine cleavage system T protein (aminomethyltransferase): BM449_05220; glycine cleavage system H protein: BM449_04760.

[Further reactions]
- Glycine <=> L-Serine. 5,10-Methylenetetrahydrofolate + Glycine + H2O <=> Tetrahydrofolate + L-Serine (R00945, EC 2.1.2.1). Catalysed by glycine hydroxymethyltransferase: glyA (BM449_07960).
- L-Serine => Pyruvate. L-Serine <=> Pyruvate + Ammonia (R00220, EC 4.3.1.19). Catalysed by threonine dehydratase: BM449_12475.
- 3-Phospho-D-glycerate <=> 3-Phosphonooxypyruvate. 3-Phospho-D-glycerate + NAD+ <=> 3-Phosphonooxypyruvate + NADH + H+ (R01513, EC 1.1.1.95). Catalysed by D-3-phosphoglycerate dehydrogenase / 2-oxoglutarate reductase: BM449_10180.
- Glycine <=> Glyoxylate. Glycine + 2-Oxoglutarate <=> Glyoxylate + L-Glutamate (R00372, EC 2.6.1.44). Catalysed by alanine-glyoxylate transaminase / serine-glyoxylate transaminase / serine-pyruvate transaminase: BM449_10870.
- L-Threonine => 2-Oxobutanoate. L-Threonine <=> 2-Oxobutanoate + Ammonia (R00996, EC 4.3.1.19). Catalysed by threonine dehydratase: BM449_12475.
- L-Serine <=> Hydroxypyruvate. L-Serine + Pyruvate <=> Hydroxypyruvate + L-Alanine (R00585, EC 2.6.1.51). Catalysed by alanine-glyoxylate transaminase / serine-glyoxylate transaminase / serine-pyruvate transaminase: BM449_10870.
- L-Serine <=> Glycine. L-Serine + Glyoxylate <=> Hydroxypyruvate + Glycine (R00588, EC 2.6.1.45). Catalysed by alanine-glyoxylate transaminase / serine-glyoxylate transaminase / serine-pyruvate transaminase: BM449_10870.
- L-Serine => L-Tryptophan. L-Serine + Indoleglycerol phosphate <=> L-Tryptophan + D-Glyceraldehyde 3-phosphate + H2O (R02722, EC 4.2.1.20). Catalysed by tryptophan synthase alpha chain: BM449_13190; tryptophan synthase beta chain: BM449_04540.
- 2-Phospho-D-glycerate <=> 3-Phospho-D-glycerate (R01518, EC 5.4.2.12). Catalysed by 2,3-bisphosphoglycerate-independent phosphoglycerate mutase: BM449_10250.

[Modules complete in this genome]
- Threonine biosynthesis, aspartate => homoserine => threonine (M00018)
- Glycine cleavage system (M00621)
